Protein export - Mycobacterium tuberculosis CCDC5079
KEGG pathway mte03060
Organism: Mycobacterium tuberculosis CCDC5079 (Prokaryotes > Bacteria > Actinomycetota > Mycobacterium)
Genes are placed on KEGG's reference pathway by orthology. The organism may not use every step.
Class: Genetic Information Processing > Folding, sorting and degradation

The protein export is the active transport of proteins from the cytoplasm to the exterior of the cell, or to the periplasmic compartment in Gram-negative bacteria. The sec dependent pathway is the general protein export system that transports newly synthesized proteins into or across the cell membrane. The translocation channel is formed from a conserved trimeric membrane protein complex, called the Sec61/SecY complex. The twin-arginine translocation (Tat) pathway is another protein transport system that transports folded proteins in bacteria, archaea, and chloroplasts. Many Tat systems comprise three functionally different membrane proteins, TatA, TatB, and TatC, but TatA and TatE seem to have overlapping functions, with TatA having by far the more important role.

Genes:
  CCDC5079_0678: preprotein translocase subunit SecY [K03076]
  CCDC5079_0595: preprotein translocase subunit SecE [K03073]
  CCDC5079_2386: preprotein translocase subunit SecD [K03072]
  CCDC5079_2385: preprotein translocase subunit SecF [K03074]
  CCDC5079_2387: preprotein translocase subunit YajC [K03210]
  CCDC5079_3648: membrane protein insertase, YidC/Oxa1 family [K03217]
  CCDC5079_1679: preprotein translocase subunit SecA [K03070; EC 7.4.2.8]
  CCDC5079_2990: preprotein translocase subunit SecA [K03070; EC 7.4.2.8]
  CCDC5079_2673: signal recognition particle protein ffh [K03106; EC 3.6.5.4]
  CCDC5079_2680: cell division protein FtsY [K03110]
  CCDC5079_2020: hypothetical protein [K01551; EC 7.3.2.7, 7.3.-.-]
  CCDC5079_1936: twin arginine translocase protein A [K03116]
  CCDC5079_1132: sec-independent translocase [K03117]
  CCDC5079_1935: Sec-independent protein translocase transmembrane protein tatC [K03118]
  CCDC5079_2661: signal peptidase I LepB [K03100; EC 3.4.21.89]
  CCDC5079_1435: lipoprotein signal peptidase [K03101; EC 3.4.23.36]
